Pentose phosphate pathway in Escherichia coli str K 12 substr W3110
Subsystem of AGORA2 Escherichia coli str K 12 substr W3110, a genome-scale metabolic model of Escherichia coli str K 12 substr W3110, version 2.01. It holds 26 reactions and 22 genes.

reaction | equation | compartment | EC | gene rule | PMID
5DGLCNR: 5-dehydro-D-gluconate reductase | 5-Dehydro-D-gluconate + H+ + NADPH <=> D-gluconate + NADP+ | cytosol | 1.1.1.69 | Y75_RS22245 | -
GNK: gluconokinase | ATP + D-gluconate => 6-Phospho-D-gluconate + ADP + H+ | cytosol | 2.7.1.12 | Y75_RS22255 or Y75_RS20090 | -
EDD: 6-phosphogluconate dehydratase | 6-Phospho-D-gluconate => 2-Dehydro-3-deoxy-D-gluconate 6-phosphate + H2O | cytosol | 4.2.1.12 | 316407.3.1807_2.peg | -
EDA: 2-dehydro-3-deoxy-phosphogluconate aldolase | 2-Dehydro-3-deoxy-D-gluconate 6-phosphate => Glyceraldehyde 3-phosphate + Pyruvate | cytosol | 4.1.2.14 | - | -
DRPAr: 2-Deoxy-D-ribose-5-phosphate acetaldehyde-lyase | 2-deoxy-D-ribose 5-phosphate(2-) <=> Acetaldehyde + Glyceraldehyde 3-phosphate | cytosol | 4.1.2.4 | Y75_RS22910 | -
TALA: Transaldolase | Glyceraldehyde 3-phosphate + Sedoheptulose 7-phosphate <=> D-Erythrose 4-phosphate + D-Fructose 6-phosphate | cytosol | 2.2.1.2 | 316407.3.2385_41.peg or 316407.3.8_41.peg | -
FBA3: Sedoheptulose 1,7-bisphosphate D-glyceraldehyde-3-phosphate-lyase | Sedoheptulose 1,7-bisphosphate <=> Dihydroxyacetone phosphate + D-Erythrose 4-phosphate | cytosol | 4.1.2.13 | Y75_RS15240 or Y75_RS11000 | -
TKT2: Transketolase | D-Erythrose 4-phosphate + D-xylulose 5-phosphate(2-) <=> D-Fructose 6-phosphate + Glyceraldehyde 3-phosphate | cytosol | 2.2.1.1 | 316407.3.2386_42.peg or 316407.3.2828_42.peg | -
TKT1: Transketolase | alpha-D-Ribose 5-phosphate + D-xylulose 5-phosphate(2-) <=> Glyceraldehyde 3-phosphate + Sedoheptulose 7-phosphate | cytosol | 2.2.1.1 | 316407.3.2386_42.peg or 316407.3.2828_42.peg | -
PFK_3: ATPSedoheptulose 7-phosphate 1-phosphotransferase | ATP + Sedoheptulose 7-phosphate => ADP + H+ + Sedoheptulose 1,7-bisphosphate | cytosol | 2.7.1.11 | Y75_RS17520 | -
GND: Phosphogluconate Dehydrogenase | 6-Phospho-D-gluconate + NADP+ => CO2 + NADPH + D-ribulose 5-phosphate(2-) | cytosol | 1.1.1.351, 1.1.1.44 | 316407.3.1966_18.peg | -
RPE: Ribulose 5-Phosphate 3-Epimerase | D-ribulose 5-phosphate(2-) <=> D-xylulose 5-phosphate(2-) | cytosol | 5.1.3.1 | Y75_RS20340 | -
RPI: Ribose-5-Phosphate Isomerase | alpha-D-Ribose 5-phosphate <=> D-ribulose 5-phosphate(2-) | cytosol | 5.3.1.6 | - | -
DRBK: Deoxyribokinase | ATP + 2-deoxy-D-ribose => 2-deoxy-D-ribose 5-phosphate(2-) + ADP + H+ | cytosol | 2.7.1.15 | Y75_RS18355 | -
r0570: 2-Deoxy-D-Ribose 1-Phosphate 1, 5-Phosphomutase Ec:5.4.2.7 | 2-Deoxy-D-ribose 1-phosphate <=> 2-deoxy-D-ribose 5-phosphate(2-) | cytosol | 5.4.2.7 | Y75_RS22920 | -
G6PDH2: glucose 6-phosphate dehydrogenase | D-Glucose 6-phosphate + NADP+ => 6-phospho-D-glucono-1,5-lactone + H+ + NADPH | cytosol | - | Y75_RS09770 | -
PGL: 6-Phosphogluconolactonase | 6-phospho-D-glucono-1,5-lactone + H2O => 6-Phospho-D-gluconate + H+ | cytosol | 3.1.1.31 | 316407.3.734_32.peg | -
GLCDepp: Glucose dehydrogenase (ubiquinone-8 as acceptor), periplasmatic | D-glucose [periplasm] + H2O [periplasm] + Ubiquinone-8 [cytosol] => D-gluconate [periplasm] + H+ [periplasm] + Ubiquinol-8 [cytosol] | several | - | - | -
IDOND: L-idonate 5-dehydrogenase | 5-Dehydro-D-gluconate + H+ + NADH <=> L-Idonate + NAD+ | cytosol | 1.1.1.264 | Y75_RS22250 | -
IDOND2: L-indonate 5-dehydrogenase (NADP) | 5-Dehydro-D-gluconate + H+ + NADPH => L-Idonate + NADP+ | cytosol | 1.1.1.264 | Y75_RS22250 | -
PPM: Phosphopentomutase | alpha-D-Ribose 1-phosphate <=> alpha-D-Ribose 5-phosphate | cytosol | 5.4.2.-, 5.4.2.2, 5.4.2.7 | Y75_RS22920 | -
PRPPS: Phosphoribosylpyrophosphate Synthetase | ATP + alpha-D-Ribose 5-phosphate <=> AMP + H+ + 5-Phospho-alpha-D-ribose 1-diphosphate | cytosol | 2.7.6.1 | Y75_RS06315 | -
RBK: Ribokinase | ATP + D-ribose => ADP + H+ + alpha-D-Ribose 5-phosphate | cytosol | 2.7.1.15 | Y75_RS18355 | -
RBK_D: D-Ribulokinase | ATP + D-ribulose => ADP + H+ + D-ribulose 5-phosphate(2-) | cytosol | 2.7.1.47 | Y75_RS00320 | -
RBK_L1: L-ribulokinase (L-ribulose) | ATP + L-Ribulose => ADP + H+ + L-Ribulose 5-phosphate | cytosol | 2.7.1.16 | Y75_RS00320 | -
XYLK: Xylulokinase | ATP + D-xylulose => ADP + H+ + D-xylulose 5-phosphate(2-) | cytosol | 2.7.1.17 | Y75_RS19380 | -

Genes: Y75_RS22245, Y75_RS18355, Y75_RS22910, 316407.3.1807_2.peg, Y75_RS15240, Y75_RS11000, Y75_RS09770, 316407.3.1966_18.peg, Y75_RS22255, Y75_RS20090, Y75_RS22250, Y75_RS17520, 316407.3.734_32.peg, Y75_RS22920, Y75_RS06315, Y75_RS00320, Y75_RS20340, 316407.3.2385_41.peg, 316407.3.8_41.peg, 316407.3.2386_42.peg, 316407.3.2828_42.peg, Y75_RS19380